One subsystem of SRR9220250.asm1 (Gibbons-Lab/2021_microbiome_course_data), a genome-scale metabolic model of an organism or community that the file does not name: 14 reactions and 12 genes.
The model file names no subsystems; reactions are grouped by the subsystem or pathway that their identifiers have in BiGG, VMH, KEGG or MetaCyc, so a group may be only a fragment of its pathway.

- Sedoheptulose 1,7-bisphosphate ⇌ Dihydroxyacetone phosphate + D-Erythrose 4-phosphate in the cytosol. Sedoheptulose 1,7-bisphosphate D-glyceraldehyde-3-phosphate-lyase (EC 4.1.2.13), encoded by k141_33_7.
- Glyceraldehyde 3-phosphate + Sedoheptulose 7-phosphate ⇌ D-Erythrose 4-phosphate + D-Fructose 6-phosphate in the cytosol. Transaldolase (EC 2.2.1.2), encoded by k141_61_16.
- D-Erythrose 4-phosphate + D-Xylulose 5-phosphate ⇌ D-Fructose 6-phosphate + Glyceraldehyde 3-phosphate in the cytosol. Transketolase (EC 2.2.1.1), encoded by k141_61_17.
- Alpha-D-Ribose 5-phosphate + D-Xylulose 5-phosphate ⇌ Glyceraldehyde 3-phosphate + Sedoheptulose 7-phosphate in the cytosol. Transketolase (EC 2.2.1.1), encoded by k141_61_17.
- D-Glucose 6-phosphate + Nicotinamide adenine dinucleotide phosphate ⇌ 6-phospho-D-glucono-1,5-lactone + H+ + Nicotinamide adenine dinucleotide phosphate - reduced in the cytosol. Glucose 6-phosphate dehydrogenase (EC 1.1.1.363, 1.1.1.49), encoded by k141_60_22.
- 6-phospho-D-glucono-1,5-lactone + H2O → 6-Phospho-D-gluconate + H+ in the cytosol. 6-phosphogluconolactonase (EC 3.1.1.31), encoded by k141_60_22 or k141_60_24 or k141_81_43.
- 6-Phospho-D-gluconate → 2-Dehydro-3-deoxy-D-gluconate 6-phosphate + H2O in the cytosol. 6-phosphogluconate dehydratase (EC 4.2.1.12), encoded by k141_30_64.
- 2-Dehydro-3-deoxy-D-gluconate 6-phosphate → Glyceraldehyde 3-phosphate + Pyruvate in the cytosol. 2-dehydro-3-deoxy-phosphogluconate aldolase (EC 4.1.2.14, 4.1.2.55), no gene assigned.
- 6-Phospho-D-gluconate + Nicotinamide adenine dinucleotide phosphate → CO2 + Nicotinamide adenine dinucleotide phosphate - reduced + D-Ribulose 5-phosphate in the cytosol. Phosphogluconate dehydrogenase (EC 1.1.1.351, 1.1.1.44), encoded by k141_60_25.
- D-Ribulose 5-phosphate ⇌ D-Xylulose 5-phosphate in the cytosol. Ribulose 5-phosphate 3-epimerase (EC 5.1.3.1), encoded by k141_59_8.
- Phosphate + D-Xylulose 5-phosphate → Acetyl phosphate + Glyceraldehyde 3-phosphate + H2O in the cytosol. Phosphoketolase (xylulose-5-phosphate utilizing), encoded by k141_46_5.
- Alpha-D-Ribose 5-phosphate ⇌ D-Ribulose 5-phosphate in the cytosol. Ribose-5-phosphate isomerase (EC 5.3.1.6), encoded by k141_24_22.
- D-Glucose 6-phosphate ⇌ Beta D glucose 6 phosphate in the cytosol. Glucose 6 phosphate isomerase (EC 5.1.3.15, 5.3.1.9), encoded by k141_80_50.
- Beta D glucose 6 phosphate + Nicotinamide adenine dinucleotide phosphate → 6-phospho-D-glucono-1,5-lactone + H+ + Nicotinamide adenine dinucleotide phosphate - reduced in the cytosol. Beta-D-Glucose-6-phosphate NADP+ 1-oxoreductase (EC 1.1.1.363, 1.1.1.49), encoded by k141_60_22.

Genes: k141_30_64, k141_33_7, k141_60_22, k141_80_50, k141_60_25, k141_60_24, k141_81_43, k141_46_5, k141_59_8, k141_24_22, k141_61_16, k141_61_17

Subsystem: Pentose phosphate pathway